One subsystem of AGORA2 Streptococcus agalactiae 2603V R, a genome-scale metabolic model of Streptococcus agalactiae 2603V R, version 2.01: 7 reactions and 10 genes.

reaction | equation | compartment | EC | gene rule | PMID
Aminobutyraldehyde Dehydrogenase | 4-Aminobutanal + Water + Nicotinamide adenine dinucleotide -> 4-Aminobutanoate + 2 proton + Nicotinamide adenine dinucleotide - reduced | cytosol | 1.2.1.-, 1.2.1.19, 1.2.1.3 | NP_688133.1 or (NP_688060.1 or SAG1051) | -
4-Aminobutyraldehyde:nad[c]+ oxidoreductase | 4-Aminobutanal + Water + Nicotinamide adenine dinucleotide phosphate <-> 4-Aminobutanoate + 2 proton + Nicotinamide adenine dinucleotide phosphate - reduced | cytosol | 1.2.1.3 | NP_688133.1 | -
beta-Alanyl-CoA cmmonia-lyase | beta-Alanyl-CoA <-> proton + Ammonium + acryloyl-CoA(4-) | cytosol | - | SAG0126 or NP_687162.1 | -
beta-Alanyl-N(pai)-methyl-L-histidine hydrolase | Anserine + Water <-> 3-Methylhistidine + beta-alanine | cytosol | - | SAG0706 | -
N-(D-1-carboxyethyl)-beta-alanine:NAD+ oxidoreductase(beta-alanine-forming) | beta-Alanopine + Water + Nicotinamide adenine dinucleotide <-> beta-alanine + proton + Nicotinamide adenine dinucleotide - reduced + Pyruvate | cytosol | - | NP_688312.1 or SAG1314 | -
N-Acetyl-beta-alanine amidohydrolase | Water + N-Acetyl-beta-alanine <-> Acetate + beta-alanine | cytosol | - | SAG0266 or NP_687301.1 | -
Beta-Aminopropion Aldehyde:NAD+ Oxidoreductase | beta-Aminopropion aldehyde + Water + Nicotinamide adenine dinucleotide -> beta-alanine + 2 proton + Nicotinamide adenine dinucleotide - reduced | cytosol | - | NP_688133.1 | -

Subsystem: Beta-alanine metabolism